# Fatty acid metabolism - Akkermansia muciniphila
KEGG pathway amu01212
Organism: Akkermansia muciniphila (Prokaryotes > Bacteria > Verrucomicrobiota > Akkermansia)
Derived from the reference map by orthology, which does not show that the pathway is active here.
Class: Pathway map

Fatty acid biosynthesis, elongation (module M00083, complete in this genome):
Step 1: Acetyl-[acyl-carrier protein] + Malonyl-[acyl-carrier protein] => Acetoacetyl-[acp]. Acetyl-[acyl-carrier protein] + Malonyl-[acyl-carrier protein] <=> Acetoacetyl-[acp] + CO2 + Acyl-carrier protein (R04355, EC 2.3.1.179). Catalysed by 3-oxoacyl-[acyl-carrier-protein] synthase II: Amuc_1327.
Step 2: Acetoacetyl-[acp] => (3R)-3-Hydroxybutanoyl-[acyl-carrier protein]. (3R)-3-Hydroxybutanoyl-[acyl-carrier protein] + NADP+ <=> Acetoacetyl-[acp] + NADPH + H+ (R04533, EC 1.1.1.100). Catalysed by 3-oxoacyl-[acyl-carrier protein] reductase: Amuc_0994, Amuc_1389.
Step 3: (3R)-3-Hydroxybutanoyl-[acyl-carrier protein] => But-2-enoyl-[acyl-carrier protein]. (3R)-3-Hydroxybutanoyl-[acyl-carrier protein] <=> But-2-enoyl-[acyl-carrier protein] + H2O (R04428, EC 4.2.1.59). Catalysed by UDP-3-O-[3-hydroxymyristoyl] N-acetylglucosamine deacetylase / 3-hydroxyacyl-[acyl-carrier-protein] dehydratase: Amuc_1918.
Step 4: But-2-enoyl-[acyl-carrier protein] => Butyryl-[acp]. Butyryl-[acp] + NAD+ <=> But-2-enoyl-[acyl-carrier protein] + NADH + H+ (R04429, EC 1.3.1.9). Catalysed by enoyl-[acyl-carrier protein] reductase I: Amuc_1642. Alternatively: Butyryl-[acp] + NADP+ <=> But-2-enoyl-[acyl-carrier protein] + NADPH + H+ (R04430, EC 1.3.1.10, 1.3.1.-). Catalysed by enoyl-[acyl-carrier protein] reductase I: Amuc_1642; mitochondrial enoyl-[acyl-carrier protein] reductase / trans-2-enoyl-CoA reductase: Amuc_1190.
Step 5: Butyryl-[acp] + Malonyl-[acyl-carrier protein] => 3-Oxohexanoyl-[acp]. Butyryl-[acp] + Malonyl-[acyl-carrier protein] <=> 3-Oxohexanoyl-[acp] + CO2 + Acyl-carrier protein (R04952, EC 2.3.1.179). Catalysed by 3-oxoacyl-[acyl-carrier-protein] synthase II: Amuc_1327.
Step 6: 3-Oxohexanoyl-[acp] => (3R)-3-Hydroxyhexanoyl-[acyl-carrier protein]. (3R)-3-Hydroxyhexanoyl-[acyl-carrier protein] + NADP+ <=> 3-Oxohexanoyl-[acp] + NADPH + H+ (R04953, EC 1.1.1.100). Catalysed by 3-oxoacyl-[acyl-carrier protein] reductase: Amuc_0994, Amuc_1389.
Step 7: (3R)-3-Hydroxyhexanoyl-[acyl-carrier protein] => trans-Hex-2-enoyl-[acp]. (3R)-3-Hydroxyhexanoyl-[acyl-carrier protein] <=> trans-Hex-2-enoyl-[acp] + H2O (R04954, EC 4.2.1.59). Catalysed by UDP-3-O-[3-hydroxymyristoyl] N-acetylglucosamine deacetylase / 3-hydroxyacyl-[acyl-carrier-protein] dehydratase: Amuc_1918.
Step 8: trans-Hex-2-enoyl-[acp] => Hexanoyl-[acp]. Hexanoyl-[acp] + NAD+ <=> trans-Hex-2-enoyl-[acp] + NADH + H+ (R04955, EC 1.3.1.9). Catalysed by enoyl-[acyl-carrier protein] reductase I: Amuc_1642. Alternatively: Hexanoyl-[acp] + NADP+ <=> trans-Hex-2-enoyl-[acp] + NADPH + H+ (R04956, EC 1.3.1.10, 1.3.1.-). Catalysed by enoyl-[acyl-carrier protein] reductase I: Amuc_1642; mitochondrial enoyl-[acyl-carrier protein] reductase / trans-2-enoyl-CoA reductase: Amuc_1190.
Step 9: Hexanoyl-[acp] + Malonyl-[acyl-carrier protein] => 3-Oxooctanoyl-[acp]. Hexanoyl-[acp] + Malonyl-[acyl-carrier protein] <=> 3-Oxooctanoyl-[acp] + CO2 + Acyl-carrier protein (R04957, EC 2.3.1.179). Catalysed by 3-oxoacyl-[acyl-carrier-protein] synthase II: Amuc_1327.
Step 10: 3-Oxooctanoyl-[acp] => (3R)-3-Hydroxyoctanoyl-[acyl-carrier protein]. (3R)-3-Hydroxyoctanoyl-[acyl-carrier protein] + NADP+ <=> 3-Oxooctanoyl-[acp] + NADPH + H+ (R04536, EC 1.1.1.100). Catalysed by 3-oxoacyl-[acyl-carrier protein] reductase: Amuc_0994, Amuc_1389.
Step 11: (3R)-3-Hydroxyoctanoyl-[acyl-carrier protein] => trans-Oct-2-enoyl-[acp]. (3R)-3-Hydroxyoctanoyl-[acyl-carrier protein] <=> trans-Oct-2-enoyl-[acp] + H2O (R04537, EC 4.2.1.59). Catalysed by UDP-3-O-[3-hydroxymyristoyl] N-acetylglucosamine deacetylase / 3-hydroxyacyl-[acyl-carrier-protein] dehydratase: Amuc_1918.
Step 12: trans-Oct-2-enoyl-[acp] => Octanoyl-[acp]. Octanoyl-[acp] + NAD+ <=> trans-Oct-2-enoyl-[acp] + NADH + H+ (R04958, EC 1.3.1.9). Catalysed by enoyl-[acyl-carrier protein] reductase I: Amuc_1642. Alternatively: Octanoyl-[acp] + NADP+ <=> trans-Oct-2-enoyl-[acp] + NADPH + H+ (R04959, EC 1.3.1.10, 1.3.1.-). Catalysed by enoyl-[acyl-carrier protein] reductase I: Amuc_1642; mitochondrial enoyl-[acyl-carrier protein] reductase / trans-2-enoyl-CoA reductase: Amuc_1190.
Step 13: Octanoyl-[acp] + Malonyl-[acyl-carrier protein] => 3-Oxodecanoyl-[acp]. Octanoyl-[acp] + Malonyl-[acyl-carrier protein] <=> 3-Oxodecanoyl-[acp] + CO2 + Acyl-carrier protein (R04960, EC 2.3.1.179). Catalysed by 3-oxoacyl-[acyl-carrier-protein] synthase II: Amuc_1327.
Step 14: 3-Oxodecanoyl-[acp] => (3R)-3-Hydroxydecanoyl-[acyl-carrier protein]. (3R)-3-Hydroxydecanoyl-[acyl-carrier protein] + NADP+ <=> 3-Oxodecanoyl-[acp] + NADPH (R04534, EC 1.1.1.100). Catalysed by 3-oxoacyl-[acyl-carrier protein] reductase: Amuc_0994, Amuc_1389.
Step 15: (3R)-3-Hydroxydecanoyl-[acyl-carrier protein] => trans-Dec-2-enoyl-[acp]. (3R)-3-Hydroxydecanoyl-[acyl-carrier protein] <=> trans-Dec-2-enoyl-[acp] + H2O (R04535, EC 4.2.1.59). Catalysed by UDP-3-O-[3-hydroxymyristoyl] N-acetylglucosamine deacetylase / 3-hydroxyacyl-[acyl-carrier-protein] dehydratase: Amuc_1918.
Step 16: trans-Dec-2-enoyl-[acp] => Decanoyl-[acp]. Decanoyl-[acp] + NAD+ <=> trans-Dec-2-enoyl-[acp] + NADH + H+ (R04961, EC 1.3.1.9). Catalysed by enoyl-[acyl-carrier protein] reductase I: Amuc_1642. Alternatively: Decanoyl-[acp] + NADP+ <=> trans-Dec-2-enoyl-[acp] + NADPH + H+ (R04962, EC 1.3.1.10, 1.3.1.-). Catalysed by enoyl-[acyl-carrier protein] reductase I: Amuc_1642; mitochondrial enoyl-[acyl-carrier protein] reductase / trans-2-enoyl-CoA reductase: Amuc_1190.
Step 17: Decanoyl-[acp] + Malonyl-[acyl-carrier protein] => 3-Oxododecanoyl-[acp]. Decanoyl-[acp] + Malonyl-[acyl-carrier protein] <=> 3-Oxododecanoyl-[acp] + CO2 + Acyl-carrier protein (R04963, EC 2.3.1.179). Catalysed by 3-oxoacyl-[acyl-carrier-protein] synthase II: Amuc_1327.
Step 18: 3-Oxododecanoyl-[acp] => (3R)-3-Hydroxydodecanoyl-[acyl-carrier protein]. (3R)-3-Hydroxydodecanoyl-[acyl-carrier protein] + NADP+ <=> 3-Oxododecanoyl-[acp] + NADPH + H+ (R04964, EC 1.1.1.100). Catalysed by 3-oxoacyl-[acyl-carrier protein] reductase: Amuc_0994, Amuc_1389.
Step 19: (3R)-3-Hydroxydodecanoyl-[acyl-carrier protein] => trans-Dodec-2-enoyl-[acp]. (3R)-3-Hydroxydodecanoyl-[acyl-carrier protein] <=> trans-Dodec-2-enoyl-[acp] + H2O (R04965, EC 4.2.1.59). Catalysed by UDP-3-O-[3-hydroxymyristoyl] N-acetylglucosamine deacetylase / 3-hydroxyacyl-[acyl-carrier-protein] dehydratase: Amuc_1918.
Step 20: trans-Dodec-2-enoyl-[acp] => Dodecanoyl-[acyl-carrier protein]. Dodecanoyl-[acyl-carrier protein] + NAD+ <=> trans-Dodec-2-enoyl-[acp] + NADH + H+ (R04724, EC 1.3.1.9). Catalysed by enoyl-[acyl-carrier protein] reductase I: Amuc_1642. Alternatively: Dodecanoyl-[acyl-carrier protein] + NADP+ <=> trans-Dodec-2-enoyl-[acp] + NADPH + H+ (R04725, EC 1.3.1.10, 1.3.1.-). Catalysed by enoyl-[acyl-carrier protein] reductase I: Amuc_1642; mitochondrial enoyl-[acyl-carrier protein] reductase / trans-2-enoyl-CoA reductase: Amuc_1190.
Step 21: Dodecanoyl-[acyl-carrier protein] + Malonyl-[acyl-carrier protein] => 3-Oxotetradecanoyl-[acp]. Dodecanoyl-[acyl-carrier protein] + Malonyl-[acyl-carrier protein] <=> 3-Oxotetradecanoyl-[acp] + CO2 + Acyl-carrier protein (R04726, EC 2.3.1.179). Catalysed by 3-oxoacyl-[acyl-carrier-protein] synthase II: Amuc_1327.
Step 22: 3-Oxotetradecanoyl-[acp] => (3R)-3-Hydroxytetradecanoyl-[acyl-carrier protein]. (3R)-3-Hydroxytetradecanoyl-[acyl-carrier protein] + NADP+ <=> 3-Oxotetradecanoyl-[acp] + NADPH + H+ (R04566, EC 1.1.1.100). Catalysed by 3-oxoacyl-[acyl-carrier protein] reductase: Amuc_0994, Amuc_1389.
Step 23: (3R)-3-Hydroxytetradecanoyl-[acyl-carrier protein] => trans-Tetradec-2-enoyl-[acp]. (3R)-3-Hydroxytetradecanoyl-[acyl-carrier protein] <=> trans-Tetradec-2-enoyl-[acp] + H2O (R04568, EC 4.2.1.59). Catalysed by UDP-3-O-[3-hydroxymyristoyl] N-acetylglucosamine deacetylase / 3-hydroxyacyl-[acyl-carrier-protein] dehydratase: Amuc_1918.
Step 24: trans-Tetradec-2-enoyl-[acp] => Tetradecanoyl-[acp]. Tetradecanoyl-[acp] + NAD+ <=> trans-Tetradec-2-enoyl-[acp] + NADH + H+ (R04966, EC 1.3.1.9). Catalysed by enoyl-[acyl-carrier protein] reductase I: Amuc_1642. Alternatively: Tetradecanoyl-[acp] + NADP+ <=> trans-Tetradec-2-enoyl-[acp] + NADPH + H+ (R04967, EC 1.3.1.10, 1.3.1.-). Catalysed by enoyl-[acyl-carrier protein] reductase I: Amuc_1642; mitochondrial enoyl-[acyl-carrier protein] reductase / trans-2-enoyl-CoA reductase: Amuc_1190.
Step 25: Tetradecanoyl-[acp] + Malonyl-[acyl-carrier protein] => 3-Oxohexadecanoyl-[acp]. Tetradecanoyl-[acp] + Malonyl-[acyl-carrier protein] <=> 3-Oxohexadecanoyl-[acp] + CO2 + Acyl-carrier protein (R04968, EC 2.3.1.179). Catalysed by 3-oxoacyl-[acyl-carrier-protein] synthase II: Amuc_1327.
Step 26: 3-Oxohexadecanoyl-[acp] => (3R)-3-Hydroxypalmitoyl-[acyl-carrier protein]. (3R)-3-Hydroxypalmitoyl-[acyl-carrier protein] + NADP+ <=> 3-Oxohexadecanoyl-[acp] + NADPH + H+ (R04543, EC 1.1.1.100). Catalysed by 3-oxoacyl-[acyl-carrier protein] reductase: Amuc_0994, Amuc_1389.
Step 27: (3R)-3-Hydroxypalmitoyl-[acyl-carrier protein] => trans-Hexadec-2-enoyl-[acp]. (3R)-3-Hydroxypalmitoyl-[acyl-carrier protein] <=> trans-Hexadec-2-enoyl-[acp] + H2O (R04544, EC 4.2.1.59). Catalysed by UDP-3-O-[3-hydroxymyristoyl] N-acetylglucosamine deacetylase / 3-hydroxyacyl-[acyl-carrier-protein] dehydratase: Amuc_1918.
Step 28: trans-Hexadec-2-enoyl-[acp] => Hexadecanoyl-[acp]. Hexadecanoyl-[acp] + NAD+ <=> trans-Hexadec-2-enoyl-[acp] + NADH + H+ (R04969, EC 1.3.1.9). Catalysed by enoyl-[acyl-carrier protein] reductase I: Amuc_1642. Alternatively: Hexadecanoyl-[acp] + NADP+ <=> trans-Hexadec-2-enoyl-[acp] + NADPH + H+ (R04970, EC 1.3.1.10, 1.3.1.-). Catalysed by enoyl-[acyl-carrier protein] reductase I: Amuc_1642; mitochondrial enoyl-[acyl-carrier protein] reductase / trans-2-enoyl-CoA reductase: Amuc_1190.

Fatty acid biosynthesis, initiation (module M00082, partly present):
Step 1: Acetyl-CoA => Malonyl-CoA. Reaction R00742. No gene is listed for this step.
Step 2: Malonyl-CoA => Malonyl-[acyl-carrier protein]. Malonyl-CoA + Acyl-carrier protein <=> CoA + Malonyl-[acyl-carrier protein] (R01626, EC 2.3.1.39). Catalysed by [acyl-carrier-protein] S-malonyltransferase: Amuc_1507.
Step 3: From the substrate of step 1: Acetyl-CoA => Acetyl-[acyl-carrier protein]. Reaction R01624. No gene is listed for this step.
Step 4: Acetyl-[acyl-carrier protein] + Malonyl-[acyl-carrier protein] => Acetoacetyl-[acp]. Reaction R04355 (Amuc_1327), as in step 1 of module M00083.
Alternative to steps 3-4: Acetyl-CoA + Malonyl-[acyl-carrier protein] => Acetoacetyl-[acp]. Acetyl-CoA + Malonyl-[acyl-carrier protein] <=> Acetoacetyl-[acp] + CoA + CO2 (R10707, EC 2.3.1.180). Catalysed by 3-oxoacyl-[acyl-carrier-protein] synthase III: Amuc_0630.

Further reactions:
trans-Hex-2-enoyl-CoA => Hexanoyl-CoA. trans-Hex-2-enoyl-CoA + NADPH + H+ <=> Hexanoyl-CoA + NADP+ (R06985, EC 1.3.1.38). Catalysed by mitochondrial enoyl-[acyl-carrier protein] reductase / trans-2-enoyl-CoA reductase: Amuc_1190.
trans-Oct-2-enoyl-CoA => Octanoyl-CoA. Octanoyl-CoA + NADP+ <=> trans-Oct-2-enoyl-CoA + NADPH + H+ (R03776, EC 1.3.1.38). Catalysed by mitochondrial enoyl-[acyl-carrier protein] reductase / trans-2-enoyl-CoA reductase: Amuc_1190.
trans-Dec-2-enoyl-CoA => Decanoyl-CoA. Decanoyl-CoA + NADP+ <=> trans-Dec-2-enoyl-CoA + NADPH + H+ (R04753, EC 1.3.1.38). Catalysed by mitochondrial enoyl-[acyl-carrier protein] reductase / trans-2-enoyl-CoA reductase: Amuc_1190.
2-trans-Dodecenoyl-CoA => Lauroyl-CoA. Lauroyl-CoA + NADP+ <=> 2-trans-Dodecenoyl-CoA + NADPH + H+ (R03856, EC 1.3.1.38). Catalysed by mitochondrial enoyl-[acyl-carrier protein] reductase / trans-2-enoyl-CoA reductase: Amuc_1190.
trans-Tetradec-2-enoyl-CoA => Tetradecanoyl-CoA. Tetradecanoyl-CoA + NADP+ <=> trans-Tetradec-2-enoyl-CoA + NADPH + H+ (R03989, EC 1.3.1.38). Catalysed by mitochondrial enoyl-[acyl-carrier protein] reductase / trans-2-enoyl-CoA reductase: Amuc_1190.
trans-Hexadec-2-enoyl-CoA => Palmitoyl-CoA. Palmitoyl-CoA + NADP+ <=> trans-Hexadec-2-enoyl-CoA + NADPH + H+ (R01278, EC 1.3.1.38). Catalysed by mitochondrial enoyl-[acyl-carrier protein] reductase / trans-2-enoyl-CoA reductase: Amuc_1190.
Hexadecanoyl-[acp] => 3-Oxostearoyl-[acp]. Hexadecanoyl-[acp] + Malonyl-[acyl-carrier protein] <=> 3-Oxostearoyl-[acp] + Acyl-carrier protein + CO2 (R07762, EC 2.3.1.179). Catalysed by 3-oxoacyl-[acyl-carrier-protein] synthase II: Amuc_1327.
3-Oxostearoyl-[acp] => (3R)-3-Hydroxyoctadecanoyl-[acyl-carrier protein]. 3-Oxostearoyl-[acp] + NADPH + H+ <=> (3R)-3-Hydroxyoctadecanoyl-[acyl-carrier protein] + NADP+ (R07763, EC 1.1.1.100). Catalysed by 3-oxoacyl-[acyl-carrier protein] reductase: Amuc_0994, Amuc_1389.
(2E)-Octadecenoyl-[acp] => Octadecanoyl-[acyl-carrier protein]. (2E)-Octadecenoyl-[acp] + NADH + H+ <=> Octadecanoyl-[acyl-carrier protein] + NAD+ (R07765, EC 1.3.1.9). Catalysed by enoyl-[acyl-carrier protein] reductase I: Amuc_1642.

Modules complete in this genome:
Fatty acid biosynthesis, elongation (M00083)
